One subsystem of AGORA 1.03 Ochrobactrum intermedium LMG 3301, a genome-scale metabolic model of Ochrobactrum intermedium LMG 3301: 172 reactions and 214 genes (part 1 of 2).

1. S-Propane-1,2-diol facilitated transport
   (S)-propane-1,2-diol [extracellular space] <-> (S)-propane-1,2-diol [cytosol]

2. meso-2,6-Diaminoheptanedioate transport via proton symport, reversible
   meso-2,6-Diaminoheptanedioate [extracellular space] + H+ [extracellular space] <-> meso-2,6-Diaminoheptanedioate [cytosol] + H+ [cytosol]

3. 2-Hydroxyphenylacetate transport in via proton symport reversible
   2-Hydroxyphenylacetate [extracellular space] + H+ [extracellular space] <-> 2-Hydroxyphenylacetate [cytosol] + H+ [cytosol]

4. 3-Methyl-2-oxopentanoate transport via proton symport reversible
   3-methyl-2-oxopentanoate [extracellular space] + H+ [extracellular space] <-> 3-methyl-2-oxopentanoate [cytosol] + H+ [cytosol]

5. 4-aminobenzoic acid transport via proton symport
   4-Aminobenzoate [extracellular space] + H+ [extracellular space] -> 4-Aminobenzoate [cytosol] + H+ [cytosol]

6. Acetaldehyde Reversible Transport
   acetaldehyde [extracellular space] <-> acetaldehyde [cytosol]

7. N-Acetyl-D-glucosamine transport via PEP:Pyr PTS
   N-acetyl-D-glucosamine [extracellular space] + Phosphoenolpyruvate [cytosol] -> N-acetyl-D-glucosamine 6-phosphate(2-) [cytosol] + pyruvate [cytosol]
   Genes: unknown genes and g.2725.peg.3393

8. Acetate Reversible Transport via Proton Symport
   acetate [extracellular space] + H+ [extracellular space] <-> acetate [cytosol] + H+ [cytosol]

9. Adenosylcobalamin transport via ABC system
   Adenosylcobalamin [extracellular space] + ATP [cytosol] + H2O [cytosol] -> Adenosylcobalamin [cytosol] + ADP [cytosol] + H+ [cytosol] + phosphate [cytosol]
   Genes: (g.2725.peg.1443 or g.2725.peg.143) and g.2725.peg.908 and g.2725.peg.808

10. 2-oxoglutarate reversible transport via symport
   2-Oxoglutarate [extracellular space] + H+ [extracellular space] <-> 2-Oxoglutarate [cytosol] + H+ [cytosol]

11. L-alanyl-L-aspartate transport via ABC system
   L-alanyl-L-aspartate [extracellular space] + ATP [cytosol] + H2O [cytosol] -> ADP [cytosol] + L-alanyl-L-aspartate [cytosol] + H+ [cytosol] + phosphate [cytosol]
   Genes: (g.2725.peg.3702 or g.2725.peg.2190 or g.2725.peg.2188 or g.2725.peg.3854) or (g.2725.peg.506 or g.2725.peg.2256 or g.2725.peg.2288) or (g.2725.peg.3314 or g.2725.peg.3030 or g.2725.peg.2161 or g.2725.peg.3953 or g.2725.peg.2122) or (g.2725.peg.3875 or g.2725.peg.3707 or g.2725.peg.3008 or g.2725.peg.3116 or g.2725.peg.595 or g.2725.peg.2918 or g.2725.peg.3523 or g.2725.peg.3553 or g.2725.peg.2281 or g.2725.peg.2226 or g.2725.peg.1053 or g.2725.peg.905 or g.2725.peg.3273 or g.2725.peg.3501 or g.2725.peg.3871 or g.2725.peg.2748) or (g.2725.peg.3089 or g.2725.peg.2864 or g.2725.peg.2125 or g.2725.peg.3309 or g.2725.peg.2127 or g.2725.peg.2255)

12. L-alanyl-L-glutamine transport via ABC system
   L-alanyl-L-glutamine [extracellular space] + ATP [cytosol] + H2O [cytosol] -> ADP [cytosol] + L-alanyl-L-glutamine [cytosol] + H+ [cytosol] + phosphate [cytosol]
   Genes: (g.2725.peg.3854 or g.2725.peg.2188 or g.2725.peg.2190 or g.2725.peg.3702) or (g.2725.peg.506 or g.2725.peg.2256 or g.2725.peg.2288) or (g.2725.peg.2122 or g.2725.peg.3953 or g.2725.peg.2161 or g.2725.peg.3030 or g.2725.peg.3314) or (g.2725.peg.905 or g.2725.peg.1053 or g.2725.peg.2748 or g.2725.peg.3273 or g.2725.peg.3501 or g.2725.peg.3871 or g.2725.peg.3553 or g.2725.peg.3523 or g.2725.peg.2226 or g.2725.peg.2281 or g.2725.peg.595 or g.2725.peg.3116 or g.2725.peg.2918 or g.2725.peg.3875 or g.2725.peg.3707 or g.2725.peg.3008) or (g.2725.peg.2255 or g.2725.peg.2127 or g.2725.peg.3309 or g.2725.peg.2125 or g.2725.peg.2864 or g.2725.peg.3089)

13. L-alanyl-L-glutamate transport via ABC system
   L-alanyl-L-glutamate [extracellular space] + ATP [cytosol] + H2O [cytosol] -> ADP [cytosol] + L-alanyl-L-glutamate [cytosol] + H+ [cytosol] + phosphate [cytosol]
   Genes: (g.2725.peg.3854 or g.2725.peg.2188 or g.2725.peg.2190 or g.2725.peg.3702) or (g.2725.peg.2288 or g.2725.peg.2256 or g.2725.peg.506) or (g.2725.peg.3953 or g.2725.peg.2122 or g.2725.peg.3030 or g.2725.peg.3314 or g.2725.peg.2161) or (g.2725.peg.905 or g.2725.peg.1053 or g.2725.peg.2748 or g.2725.peg.3501 or g.2725.peg.3871 or g.2725.peg.3273 or g.2725.peg.3553 or g.2725.peg.3523 or g.2725.peg.2226 or g.2725.peg.2281 or g.2725.peg.595 or g.2725.peg.3116 or g.2725.peg.2918 or g.2725.peg.3707 or g.2725.peg.3008 or g.2725.peg.3875) or (g.2725.peg.3089 or g.2725.peg.2864 or g.2725.peg.2125 or g.2725.peg.3309 or g.2725.peg.2127 or g.2725.peg.2255)

14. L-alanylglycine transport via ABC system
   L-alanylglycine [extracellular space] + ATP [cytosol] + H2O [cytosol] -> ADP [cytosol] + L-alanylglycine [cytosol] + H+ [cytosol] + phosphate [cytosol]
   Genes: (g.2725.peg.3854 or g.2725.peg.2188 or g.2725.peg.2190 or g.2725.peg.3702) or (g.2725.peg.506 or g.2725.peg.2256 or g.2725.peg.2288) or (g.2725.peg.3953 or g.2725.peg.2122 or g.2725.peg.3030 or g.2725.peg.3314 or g.2725.peg.2161) or (g.2725.peg.2226 or g.2725.peg.2281 or g.2725.peg.3553 or g.2725.peg.3523 or g.2725.peg.2748 or g.2725.peg.3273 or g.2725.peg.3871 or g.2725.peg.3501 or g.2725.peg.905 or g.2725.peg.1053 or g.2725.peg.3875 or g.2725.peg.3707 or g.2725.peg.3008 or g.2725.peg.2918 or g.2725.peg.595 or g.2725.peg.3116) or (g.2725.peg.3309 or g.2725.peg.2125 or g.2725.peg.2255 or g.2725.peg.2127 or g.2725.peg.3089 or g.2725.peg.2864)

15. L-alanyl-L-histidine transport via ABC system
   L-alanyl-L-histidine [extracellular space] + ATP [cytosol] + H2O [cytosol] -> ADP [cytosol] + L-alanyl-L-histidine [cytosol] + H+ [cytosol] + phosphate [cytosol]
   Genes: (g.2725.peg.2188 or g.2725.peg.3702 or g.2725.peg.2190 or g.2725.peg.3854) or (g.2725.peg.2288 or g.2725.peg.506 or g.2725.peg.2256) or (g.2725.peg.2122 or g.2725.peg.3953 or g.2725.peg.2161 or g.2725.peg.3030 or g.2725.peg.3314) or (g.2725.peg.3875 or g.2725.peg.3008 or g.2725.peg.3707 or g.2725.peg.2918 or g.2725.peg.595 or g.2725.peg.3116 or g.2725.peg.2226 or g.2725.peg.2281 or g.2725.peg.3553 or g.2725.peg.3523 or g.2725.peg.2748 or g.2725.peg.3273 or g.2725.peg.3871 or g.2725.peg.3501 or g.2725.peg.905 or g.2725.peg.1053) or (g.2725.peg.2864 or g.2725.peg.3089 or g.2725.peg.2255 or g.2725.peg.2127 or g.2725.peg.3309 or g.2725.peg.2125)

16. L-alanyl-L-leucine transport via ABC system
   L-alanyl-L-leucine [extracellular space] + ATP [cytosol] + H2O [cytosol] -> ADP [cytosol] + L-alanyl-L-leucine [cytosol] + H+ [cytosol] + phosphate [cytosol]
   Genes: (g.2725.peg.3854 or g.2725.peg.2188 or g.2725.peg.3702 or g.2725.peg.2190) or (g.2725.peg.506 or g.2725.peg.2256 or g.2725.peg.2288) or (g.2725.peg.2122 or g.2725.peg.3953 or g.2725.peg.2161 or g.2725.peg.3314 or g.2725.peg.3030) or (g.2725.peg.2918 or g.2725.peg.3116 or g.2725.peg.595 or g.2725.peg.3875 or g.2725.peg.3008 or g.2725.peg.3707 or g.2725.peg.3273 or g.2725.peg.3871 or g.2725.peg.3501 or g.2725.peg.2748 or g.2725.peg.1053 or g.2725.peg.905 or g.2725.peg.2281 or g.2725.peg.2226 or g.2725.peg.3523 or g.2725.peg.3553) or (g.2725.peg.3089 or g.2725.peg.2864 or g.2725.peg.2125 or g.2725.peg.3309 or g.2725.peg.2127 or g.2725.peg.2255)

17. L-alanyl-L-threonine transport via ABC system
   L-alanyl-L-threonine [extracellular space] + ATP [cytosol] + H2O [cytosol] -> ADP [cytosol] + L-alanyl-L-threonine [cytosol] + H+ [cytosol] + phosphate [cytosol]
   Genes: (g.2725.peg.2188 or g.2725.peg.2190 or g.2725.peg.3702 or g.2725.peg.3854) or (g.2725.peg.506 or g.2725.peg.2256 or g.2725.peg.2288) or (g.2725.peg.2122 or g.2725.peg.3953 or g.2725.peg.2161 or g.2725.peg.3314 or g.2725.peg.3030) or (g.2725.peg.2226 or g.2725.peg.2281 or g.2725.peg.3553 or g.2725.peg.3523 or g.2725.peg.2748 or g.2725.peg.3273 or g.2725.peg.3871 or g.2725.peg.3501 or g.2725.peg.905 or g.2725.peg.1053 or g.2725.peg.3875 or g.2725.peg.3707 or g.2725.peg.3008 or g.2725.peg.2918 or g.2725.peg.595 or g.2725.peg.3116) or (g.2725.peg.3309 or g.2725.peg.2125 or g.2725.peg.2255 or g.2725.peg.2127 or g.2725.peg.3089 or g.2725.peg.2864)

18. L-Alanine Reversible Transport via Proton Symport
   L-alanine [extracellular space] + H+ [extracellular space] <-> L-alanine [cytosol] + H+ [cytosol]

19. arbutin transport via PEP:Pyr PTS
   Arbutin [extracellular space] + Phosphoenolpyruvate [cytosol] -> Arbutin 6-phosphate [cytosol] + pyruvate [cytosol]
   Genes: unknown genes and g.2725.peg.3393 and unknown genes

20. L-arabinose transport via ABC system, EC 3.6.3.17
   L-arabinose [extracellular space] + ATP [cytosol] + H2O [cytosol] -> ADP [cytosol] + L-arabinose [cytosol] + H+ [cytosol] + phosphate [cytosol]
   Genes: unknown gene and g.2725.peg.3934 and unknown gene

21. L-arginine transport via ABC system, EC 3.6.3.21
   L-argininium(1+) [extracellular space] + ATP [cytosol] + H2O [cytosol] -> ADP [cytosol] + L-argininium(1+) [cytosol] + H+ [cytosol] + phosphate [cytosol]
   Genes: g.2725.peg.158

22. L arginine transport in via proton symport
   L-argininium(1+) [extracellular space] + H+ [extracellular space] -> L-argininium(1+) [cytosol] + H+ [cytosol]

23. L-asparagine reversible transport via proton symport
   L-asparagine [extracellular space] + H+ [extracellular space] <-> L-asparagine [cytosol] + H+ [cytosol]

24. L-aspartate transport via ABC system, EC 3.6.3.21
   L-aspartate(1-) [extracellular space] + ATP [cytosol] + H2O [cytosol] -> ADP [cytosol] + L-aspartate(1-) [cytosol] + H+ [cytosol] + phosphate [cytosol]
   Genes: g.2725.peg.4514 and g.2725.peg.4192 and unknown gene and g.2725.peg.4450

25. L-aspartate reversible transport via proton symport
   L-aspartate(1-) [extracellular space] + H+ [extracellular space] <-> L-aspartate(1-) [cytosol] + H+ [cytosol]

26. Transport of (R)-3-hydroxybutanoate [extraorganism-cytosol](passive)
   (R)-3-hydroxybutyrate [extracellular space] <-> (R)-3-hydroxybutyrate [cytosol]
   Genes: g.2725.peg.4421

27. Biotin transport via ABC system
   ATP [cytosol] + Biotin [extracellular space] + H2O [cytosol] -> ADP [cytosol] + Biotin [cytosol] + H+ [cytosol] + phosphate [cytosol]
   Genes: g.2725.peg.1735 or g.2725.peg.4498

28. butanesulfonate transport via ABC system
   ATP [cytosol] + butanesulfonate [extracellular space] + H2O [cytosol] -> ADP [cytosol] + butanesulfonate [cytosol] + H+ [cytosol] + phosphate [cytosol]
   Genes: g.2725.peg.3799 and unknown genes

29. Calcium transport via proton antiport, irreversible
   calcium(2+) [extracellular space] + H+ [cytosol] -> calcium(2+) [cytosol] + H+ [extracellular space]
   Genes: unknown gene

30. Cob(1)alamin transport via ABC system, EC 3.6.3.33
   ATP [cytosol] + Cob(I)alamin [extracellular space] + H2O [cytosol] -> ADP [cytosol] + Cob(I)alamin [cytosol] + H+ [cytosol] + phosphate [cytosol]
   Genes: g.2725.peg.524 and (g.2725.peg.143 or g.2725.peg.1443) and g.2725.peg.808 and g.2725.peg.908

31. Cob(II)alamin transport via ABC system
   ATP [cytosol] + Cob(II)alamin [extracellular space] + H2O [cytosol] -> ADP [cytosol] + Cob(II)alamin [cytosol] + H+ [cytosol] + phosphate [cytosol]
   Genes: g.2725.peg.808 and g.2725.peg.908 and (g.2725.peg.1443 or g.2725.peg.143)

32. cadmium transport out via ABC system, EC 3.6.3.3, 3.6.3.46
   ATP [cytosol] + Cadmium [cytosol] + H2O [cytosol] -> ADP [cytosol] + Cadmium [extracellular space] + H+ [cytosol] + phosphate [cytosol]
   Genes: g.2725.peg.3226 or g.2725.peg.1244

33. cadmium transport out via antiport, reversible
   Cadmium [cytosol] + H+ [extracellular space] + potassium [extracellular space] <-> Cadmium [extracellular space] + H+ [cytosol] + potassium [cytosol]
   Genes: g.2725.peg.2916

34. potassium transport via uniport reversible (facilitated diffusion)
   potassium [extracellular space] <-> potassium [cytosol]
   Genes: g.2725.peg.385

35. potassium proton antiporter irreversible
   H+ [extracellular space] + potassium [cytosol] -> H+ [cytosol] + potassium [extracellular space]
   Genes: g.2725.peg.242 or g.2725.peg.336

36. H+/K+ Gastric/Non-Gastric P-ATPase And ABC ATPase, EC 3.6.3.10, 3.6.3.12
   ATP [cytosol] + H2O [cytosol] + potassium [extracellular space] -> ADP [cytosol] + H+ [extracellular space] + potassium [cytosol] + phosphate [cytosol]
   Genes: g.2725.peg.2394 or g.2725.peg.2276 or g.2725.peg.2218

37. Zinc transport out via antiport
   H+ [extracellular space] + potassium [extracellular space] + Zinc [cytosol] <-> H+ [cytosol] + potassium [cytosol] + Zinc [extracellular space]
   Genes: g.2725.peg.2916

38. zinc transport via ABC system, EC 3.6.3.5
   ATP [cytosol] + H2O [cytosol] + Zinc [extracellular space] -> ADP [cytosol] + H+ [cytosol] + phosphate [cytosol] + Zinc [cytosol]
   Genes: g.2725.peg.3594 and g.2725.peg.3399 and g.2725.peg.3261

39. Cellobiose transport via ATP transporter
   ATP [cytosol] + cellobiose [extracellular space] + H2O [cytosol] -> ADP [cytosol] + cellobiose [cytosol] + H+ [cytosol] + phosphate [cytosol]

40. L-cysteinylglycine transport via ABC system
   ATP [cytosol] + L-cysteinylglycine [extracellular space] + H2O [cytosol] -> ADP [cytosol] + L-cysteinylglycine [cytosol] + H+ [cytosol] + phosphate [cytosol]
   Genes: (g.2725.peg.3854 or g.2725.peg.2188 or g.2725.peg.3702 or g.2725.peg.2190) or (g.2725.peg.506 or g.2725.peg.2256 or g.2725.peg.2288) or (g.2725.peg.3953 or g.2725.peg.2122 or g.2725.peg.3030 or g.2725.peg.3314 or g.2725.peg.2161) or (g.2725.peg.3523 or g.2725.peg.3553 or g.2725.peg.2281 or g.2725.peg.2226 or g.2725.peg.1053 or g.2725.peg.905 or g.2725.peg.3871 or g.2725.peg.3501 or g.2725.peg.3273 or g.2725.peg.2748 or g.2725.peg.3707 or g.2725.peg.3008 or g.2725.peg.3875 or g.2725.peg.3116 or g.2725.peg.595 or g.2725.peg.2918) or (g.2725.peg.2127 or g.2725.peg.2255 or g.2725.peg.2125 or g.2725.peg.3309 or g.2725.peg.2864 or g.2725.peg.3089)

41. CO2 Transporter via Diffusion
   CO2 [extracellular space] <-> CO2 [cytosol]
   Genes: unknown gene

42. Cyanate transport via proton symport
   Cyanate [extracellular space] + H+ [extracellular space] -> Cyanate [cytosol] + H+ [cytosol]
   Genes: g.2725.peg.1771

43. L-cysteine reversible transport via proton symport
   L-cysteine [extracellular space] + H+ [extracellular space] <-> L-cysteine [cytosol] + H+ [cytosol]

44. Cobalt transport via ABC system
   ATP [cytosol] + Co2+ [extracellular space] + H2O [cytosol] -> ADP [cytosol] + Co2+ [cytosol] + H+ [cytosol] + phosphate [cytosol]

45. D-Alanine Transport via Proton Symport
   D-alanine [extracellular space] + H+ [extracellular space] <-> D-alanine [cytosol] + H+ [cytosol]
   Genes: (g.2725.peg.3716 or g.2725.peg.3752) or ((g.2725.peg.3716 or g.2725.peg.3752) and unknown gene)

46. Deoxyribose transport via ABC system
   ATP [cytosol] + 2-deoxy-D-ribose [extracellular space] + H2O [cytosol] -> ADP [cytosol] + 2-deoxy-D-ribose [cytosol] + H+ [cytosol] + phosphate [cytosol]
   Genes: g.2725.peg.202 and (g.2725.peg.3642 or g.2725.peg.3337 or g.2725.peg.3465 or g.2725.peg.1699 or g.2725.peg.3329) and (g.2725.peg.3754 or g.2725.peg.2720 or g.2725.peg.3671 or g.2725.peg.3978 or g.2725.peg.1440 or g.2725.peg.1071 or g.2725.peg.2361 or g.2725.peg.3372 or g.2725.peg.1773 or g.2725.peg.2990 or g.2725.peg.2202 or g.2725.peg.3286 or g.2725.peg.3363 or g.2725.peg.2595 or g.2725.peg.3929 or g.2725.peg.3694) and (g.2725.peg.3076 or g.2725.peg.3221 or g.2725.peg.1298 or g.2725.peg.2208 or g.2725.peg.3432 or g.2725.peg.3874 or g.2725.peg.3359)

47. d_Serine transport via proton symport
   H+ [extracellular space] + D-serine [extracellular space] <-> H+ [cytosol] + D-serine [cytosol]
   Genes: g.2725.peg.3716 or g.2725.peg.3752

48. D-Lactate Transport via Proton Symport
   H+ [extracellular space] + (R)-lactate [extracellular space] <-> H+ [cytosol] + (R)-lactate [cytosol]

49. ethanesulfonate transport via ABC system
   ATP [cytosol] + ethanesulfonate [extracellular space] + H2O [cytosol] -> ADP [cytosol] + ethanesulfonate [cytosol] + H+ [cytosol] + phosphate [cytosol]
   Genes: g.2725.peg.3799 and unknown genes

50. Ethanol Reversible Transport
   ethanol [extracellular space] <-> ethanol [cytosol]

51. iron (II) transport via ABC system
   ATP [cytosol] + Fe2+ [extracellular space] + H2O [cytosol] -> ADP [cytosol] + Fe2+ [cytosol] + H+ [cytosol] + phosphate [cytosol]

52. Fe2 NAD oxidoreductase
   2 Fe2+ + H+ + NAD+ <-> 2 Fe3+ + NADH  (cytosol)
   Genes: g.2725.peg.1804

53. iron (III) transport via ABC system, EC 3.6.3.30
   ATP [cytosol] + Fe3+ [extracellular space] + H2O [cytosol] -> ADP [cytosol] + Fe3+ [cytosol] + H+ [cytosol] + phosphate [cytosol]
   Genes: unknown gene

54. iron III transport
   Fe3+ [extracellular space] -> Fe3+ [cytosol]
   Genes: g.2725.peg.2136 and (g.2725.peg.2032 or g.2725.peg.2143)

55. Ferrichrome transport via ABC module
   ATP [cytosol] + Ferrichrome [extracellular space] + H2O [cytosol] -> ADP [cytosol] + Ferrichrome [cytosol] + H+ [cytosol] + phosphate [cytosol]
   Genes: (g.2725.peg.2926 and unknown genes or (g.2725.peg.3395 and unknown gene and g.2725.peg.3598 and (g.2725.peg.3212 or g.2725.peg.3000))

56. iron (III) dicitrate transport via ABC system
   ATP [cytosol] + 2 Citrate [extracellular space] + Fe3+ [extracellular space] + H2O [cytosol] -> ADP [cytosol] + 2 Citrate [cytosol] + Fe3+ [cytosol] + H+ [cytosol] + phosphate [cytosol]
   Genes: g.2725.peg.2337

57. Active Transport
   Citrate [extracellular space] + H+ [extracellular space] <-> Citrate [cytosol] + H+ [cytosol]

58. Folate transport via proton simport
   Folate [extracellular space] + H+ [extracellular space] <-> Folate [cytosol] + H+ [cytosol]
   Genes: unknown gene

59. D-fructose transport via PEP:Pyr PTS
   D-Fructose [extracellular space] + Phosphoenolpyruvate [cytosol] -> D-Fructose 1-phosphate [cytosol] + pyruvate [cytosol]
   Genes: unknown genes and g.2725.peg.3393 and unknown gene

60. L-fucose transport via proton symport (2 per proton)
   2 L-fucose [extracellular space] + H+ [extracellular space] <-> 2 L-fucose [cytosol] + H+ [cytosol]

61. fumarate reversible transport via symport
   Fumarate [extracellular space] + H+ [extracellular space] <-> Fumarate [cytosol] + H+ [cytosol]
   Genes: (g.2725.peg.2730 or g.2725.peg.3352 or g.2725.peg.2827) or g.2725.peg.2995

62. Galactitol transport via PEP:Pyr PTS
   galactitol [extracellular space] + Phosphoenolpyruvate [cytosol] -> Galactitol 1-phosphate [cytosol] + pyruvate [cytosol]
   Genes: unknown gene and (g.2725.peg.3677 or g.2725.peg.3559) and unknown gene and g.2725.peg.3967 and g.2725.peg.3393

63. D-galactose transport via ABC system, EC 3.6.3.17
   ATP [cytosol] + D-Galactose [extracellular space] + H2O [cytosol] -> ADP [cytosol] + D-Galactose [cytosol] + H+ [cytosol] + phosphate [cytosol]

64. D-glucosamine transport via PEP:Pyr PTS
   D-Glucosamine [extracellular space] + Phosphoenolpyruvate [cytosol] -> D-Glucosamine 6-phosphate [cytosol] + pyruvate [cytosol]
   Genes: unknown gene and g.2725.peg.3393

65. Glycoaldehydye reversible transport
   glycolaldehyde [extracellular space] <-> glycolaldehyde [cytosol]

66. D-glucose transport via ABC system, EC 3.6.3.17
   ATP [cytosol] + D-glucose [extracellular space] + H2O [cytosol] -> ADP [cytosol] + D-glucose [cytosol] + H+ [cytosol] + phosphate [cytosol]
   Genes: unknown gene and g.2725.peg.3934 and unknown gene

67. D-glucose transport via PEP:Pyr PTS
   D-glucose [extracellular space] + Phosphoenolpyruvate [cytosol] -> D-Glucose 6-phosphate [cytosol] + pyruvate [cytosol]
   Genes: unknown genes and g.2725.peg.3393 and unknown gene

68. L-glutamine reversible transport via proton symport
   L-glutamine [extracellular space] + H+ [extracellular space] <-> L-glutamine [cytosol] + H+ [cytosol]

69. L-glutamate transport via ABC system, EC 3.6.3.21
   ATP [cytosol] + L-glutamate(1-) [extracellular space] + H2O [cytosol] -> ADP [cytosol] + L-glutamate(1-) [cytosol] + H+ [cytosol] + phosphate [cytosol]
   Genes: g.2725.peg.4514 and g.2725.peg.4450 and unknown gene and g.2725.peg.4192

70. L-glutamate transport via proton symport, reversible
   L-glutamate(1-) [extracellular space] + H+ [extracellular space] <-> L-glutamate(1-) [cytosol] + H+ [cytosol]

71. Glycyl-L-asparagine transport via ABC system
   ATP [cytosol] + Glycyl-L-asparagine [extracellular space] + H2O [cytosol] -> ADP [cytosol] + Glycyl-L-asparagine [cytosol] + H+ [cytosol] + phosphate [cytosol]
   Genes: (g.2725.peg.3854 or g.2725.peg.3702 or g.2725.peg.2190 or g.2725.peg.2188) or (g.2725.peg.2288 or g.2725.peg.506 or g.2725.peg.2256) or (g.2725.peg.3030 or g.2725.peg.3314 or g.2725.peg.2161 or g.2725.peg.3953 or g.2725.peg.2122) or (g.2725.peg.3707 or g.2725.peg.3008 or g.2725.peg.3875 or g.2725.peg.2918 or g.2725.peg.3116 or g.2725.peg.595 or g.2725.peg.2281 or g.2725.peg.2226 or g.2725.peg.3523 or g.2725.peg.3553 or g.2725.peg.3501 or g.2725.peg.3871 or g.2725.peg.3273 or g.2725.peg.2748 or g.2725.peg.1053 or g.2725.peg.905) or (g.2725.peg.2864 or g.2725.peg.3089 or g.2725.peg.2255 or g.2725.peg.2127 or g.2725.peg.3309 or g.2725.peg.2125)

72. Glycyl-L-aspartate transport via ABC system
   ATP [cytosol] + Glycyl-L-aspartate [extracellular space] + H2O [cytosol] -> ADP [cytosol] + Glycyl-L-aspartate [cytosol] + H+ [cytosol] + phosphate [cytosol]
   Genes: (g.2725.peg.3854 or g.2725.peg.2188 or g.2725.peg.3702 or g.2725.peg.2190) or (g.2725.peg.2288 or g.2725.peg.2256 or g.2725.peg.506) or (g.2725.peg.2161 or g.2725.peg.3314 or g.2725.peg.3030 or g.2725.peg.2122 or g.2725.peg.3953) or (g.2725.peg.3707 or g.2725.peg.3008 or g.2725.peg.3875 or g.2725.peg.2918 or g.2725.peg.3116 or g.2725.peg.595 or g.2725.peg.2281 or g.2725.peg.2226 or g.2725.peg.3523 or g.2725.peg.3553 or g.2725.peg.3501 or g.2725.peg.3871 or g.2725.peg.3273 or g.2725.peg.2748 or g.2725.peg.1053 or g.2725.peg.905) or (g.2725.peg.3089 or g.2725.peg.2864 or g.2725.peg.2125 or g.2725.peg.3309 or g.2725.peg.2127 or g.2725.peg.2255)

73. sn-Glycerol 3-phosphate transport via ABC system, EC 3.6.3.20
   ATP [cytosol] + Glycerol 3-phosphate [extracellular space] + H2O [cytosol] -> ADP [cytosol] + Glycerol 3-phosphate [cytosol] + H+ [cytosol] + phosphate [cytosol]
   Genes: (g.2725.peg.276 or g.2725.peg.2374 or g.2725.peg.3691 or g.2725.peg.3014) or (g.2725.peg.2957 or g.2725.peg.3452 or g.2725.peg.550) or (g.2725.peg.3748 or g.2725.peg.2692) or (g.2725.peg.2563 or g.2725.peg.3534 or g.2725.peg.3306 or g.2725.peg.382)

74. Gly-Cys ABC transporter
   ATP [cytosol] + Gly-Cys [extracellular space] + H2O [cytosol] -> ADP [cytosol] + Gly-Cys [cytosol] + H+ [cytosol] + phosphate [cytosol]
   Genes: (g.2725.peg.3702 or g.2725.peg.2190 or g.2725.peg.2188 or g.2725.peg.3854) or (g.2725.peg.2288 or g.2725.peg.506 or g.2725.peg.2256) or (g.2725.peg.3953 or g.2725.peg.2122 or g.2725.peg.3030 or g.2725.peg.3314 or g.2725.peg.2161) or (g.2725.peg.3116 or g.2725.peg.595 or g.2725.peg.2918 or g.2725.peg.3008 or g.2725.peg.3707 or g.2725.peg.3875 or g.2725.peg.1053 or g.2725.peg.905 or g.2725.peg.3501 or g.2725.peg.3871 or g.2725.peg.3273 or g.2725.peg.2748 or g.2725.peg.3523 or g.2725.peg.3553 or g.2725.peg.2281 or g.2725.peg.2226) or (g.2725.peg.2864 or g.2725.peg.3089 or g.2725.peg.2255 or g.2725.peg.2127 or g.2725.peg.3309 or g.2725.peg.2125)

75. Glycerol Transport via Channel
   Glycerol [cytosol] <-> Glycerol [extracellular space]

76. Glycyl-L-glutamine transport via ABC system
   ATP [cytosol] + Glycyl-L-glutamine [extracellular space] + H2O [cytosol] -> ADP [cytosol] + Glycyl-L-glutamine [cytosol] + H+ [cytosol] + phosphate [cytosol]
   Genes: (g.2725.peg.3854 or g.2725.peg.2190 or g.2725.peg.3702 or g.2725.peg.2188) or (g.2725.peg.506 or g.2725.peg.2256 or g.2725.peg.2288) or (g.2725.peg.2161 or g.2725.peg.3314 or g.2725.peg.3030 or g.2725.peg.2122 or g.2725.peg.3953) or (g.2725.peg.3875 or g.2725.peg.3008 or g.2725.peg.3707 or g.2725.peg.2918 or g.2725.peg.595 or g.2725.peg.3116 or g.2725.peg.2226 or g.2725.peg.2281 or g.2725.peg.3553 or g.2725.peg.3523 or g.2725.peg.2748 or g.2725.peg.3273 or g.2725.peg.3501 or g.2725.peg.3871 or g.2725.peg.905 or g.2725.peg.1053) or (g.2725.peg.2864 or g.2725.peg.3089 or g.2725.peg.2127 or g.2725.peg.2255 or g.2725.peg.2125 or g.2725.peg.3309)

77. Glycyl-L-glutamate transport via ABC system
   ATP [cytosol] + Glycyl-L-glutamate [extracellular space] + H2O [cytosol] -> ADP [cytosol] + Glycyl-L-glutamate [cytosol] + H+ [cytosol] + phosphate [cytosol]
   Genes: (g.2725.peg.2190 or g.2725.peg.3702 or g.2725.peg.2188 or g.2725.peg.3854) or (g.2725.peg.506 or g.2725.peg.2256 or g.2725.peg.2288) or (g.2725.peg.3953 or g.2725.peg.2122 or g.2725.peg.3314 or g.2725.peg.3030 or g.2725.peg.2161) or (g.2725.peg.905 or g.2725.peg.1053 or g.2725.peg.2748 or g.2725.peg.3871 or g.2725.peg.3501 or g.2725.peg.3273 or g.2725.peg.3553 or g.2725.peg.3523 or g.2725.peg.2226 or g.2725.peg.2281 or g.2725.peg.595 or g.2725.peg.3116 or g.2725.peg.2918 or g.2725.peg.3008 or g.2725.peg.3707 or g.2725.peg.3875) or (g.2725.peg.3089 or g.2725.peg.2864 or g.2725.peg.2125 or g.2725.peg.3309 or g.2725.peg.2127 or g.2725.peg.2255)

78. Transport of Glycylleucine by the Apical Pept1 Amino Acid Transporters
   Glycylleucine [extracellular space] + H+ [extracellular space] -> Glycylleucine [cytosol] + H+ [cytosol]
   Genes: (g.2725.peg.3854 or g.2725.peg.2190 or g.2725.peg.3702 or g.2725.peg.2188) or (g.2725.peg.506 or g.2725.peg.2256 or g.2725.peg.2288) or (g.2725.peg.3953 or g.2725.peg.2122 or g.2725.peg.3314 or g.2725.peg.3030 or g.2725.peg.2161) or (g.2725.peg.3116 or g.2725.peg.595 or g.2725.peg.2918 or g.2725.peg.3008 or g.2725.peg.3707 or g.2725.peg.3875 or g.2725.peg.1053 or g.2725.peg.905 or g.2725.peg.3501 or g.2725.peg.3871 or g.2725.peg.3273 or g.2725.peg.2748 or g.2725.peg.3523 or g.2725.peg.3553 or g.2725.peg.2281 or g.2725.peg.2226) or (g.2725.peg.2125 or g.2725.peg.3309 or g.2725.peg.2127 or g.2725.peg.2255 or g.2725.peg.3089 or g.2725.peg.2864)

Subsystem: Transport, extracellular